Cardiolipin Biosynthesis CL(18:1(11Z)/22:6(4Z,7Z,10Z,13Z,16Z,19Z)/18:2(9Z,12Z)/18:1(9Z)) (SMP0070760, PW071776)

Organism: Mus musculus
Category: Metabolite Pathway / Metabolic
Propagated by homology from SMP0028864

Description
Cardiolipin (CL) is an important component of the inner mitochondrial membrane where it constitutes about 20% of the total lipid composition. It is essential for the optimal function of numerous enzymes that are involved in mitochondrial energy metabolism (Wikipedia). Cardiolipin biosynthesis occurs mainly in the mitochondria, but there also exists an alternative synthesis route for CDP-diacylglycerol that takes place in the endoplasmic reticulum. This second route may supplement this pathway. All membrane-localized enzymes are coloured dark green in the image. First, dihydroxyacetone phosphate (or glycerone phosphate) from glycolysis is used by the cytosolic enzyme glycerol-3-phosphate dehydrogenase [NAD(+)] to synthesize sn-glycerol 3-phosphate. Second, the mitochondrial outer membrane enzyme glycerol-3-phosphate acyltransferase esterifies an acyl-group to the sn-1 position of sn-glycerol 3-phosphate to form 1-acyl-sn-glycerol 3-phosphate (lysophosphatidic acid or LPA). Third, the enzyme 1-acyl-sn-glycerol-3-phosphate acyltransferase converts LPA into phosphatidic acid (PA or 1,2-diacyl-sn-glycerol 3-phosphate) by esterifying an acyl-group to the sn-2 position of the glycerol backbone. PA is then transferred to the inner mitochondrial membrane to continue cardiolipin synthesis. Fourth, magnesium-dependent phosphatidate cytidylyltransferase catalyzes the conversion of PA into CDP-diacylglycerol. Fifth, CDP-diacylglycerol--glycerol-3-phosphate 3-phosphatidyltransferase synthesizes phosphatidylglycerophosphate (PGP). Sixth, phosphatidylglycerophosphatase and protein-tyrosine phosphatase dephosphorylates PGP to form phosphatidylglycerol (PG). Last, cardiolipin synthase catalyzes the synthesis of cardiolipin by transferring a phosphatidyl group from a second CDP-diacylglycerol to PG. It requires a divalent metal cation cofactor.

Reactions and transport
1. NADH + Dihydroxyacetone phosphate + Hydrogen Ion => NAD + Glycerol 3-phosphate; catalysed by Glycerol-3-phosphate dehydrogenase [NAD(+)], cytoplasmic (Gpd1)
2. Glycerol 3-phosphate + cis-Vaccenoyl-CoA => Coenzyme A + LPA(18:1(11Z)/0:0); catalysed by Glycerol-3-phosphate acyltransferase 1, mitochondrial (Gpam)
3. Docosahexaenoyl-CoA + LPA(18:1(11Z)/0:0) => Coenzyme A + PA(18:1(11Z)/22:6(4Z,7Z,10Z,13Z,16Z,19Z)); catalysed by 1-acyl-sn-glycerol-3-phosphate acyltransferase epsilon (Agpat5)
4. Transport: PA(18:1(11Z)/22:6(4Z,7Z,10Z,13Z,16Z,19Z)) [Mitochondrial Outer Membrane] => PA(18:1(11Z)/22:6(4Z,7Z,10Z,13Z,16Z,19Z)) [Mitochondrial Inner Membrane]
5. Cytidine triphosphate + PA(18:1(11Z)/22:6(4Z,7Z,10Z,13Z,16Z,19Z)) => CDP-DG(18:1(11Z)/22:6(4Z,7Z,10Z,13Z,16Z,19Z)) + Pyrophosphate; catalysed by Phosphatidate cytidylyltransferase 2 (Cds2); EC 2.7.7.41
6. CDP-DG(18:1(11Z)/22:6(4Z,7Z,10Z,13Z,16Z,19Z)) + Glycerol 3-phosphate => Cytidine monophosphate + PGP(18:1(11Z)/22:6(4Z,7Z,10Z,13Z,16Z,19Z)); catalysed by CDP-diacylglycerol--glycerol-3-phosphate 3-phosphatidyltransferase, mitochondrial (Pgs1); EC 2.7.8.5
7. Water + PGP(18:1(11Z)/22:6(4Z,7Z,10Z,13Z,16Z,19Z)) => Phosphate + PG(18:1(11Z)/22:6(4Z,7Z,10Z,13Z,16Z,19Z)); catalysed by Phosphatidylglycerophosphatase and protein-tyrosine phosphatase 1 (Ptpmt1)
8. CDP-DG(18:2(9Z,12Z)/18:1(9Z)) + PG(18:1(11Z)/22:6(4Z,7Z,10Z,13Z,16Z,19Z)) => Cytidine monophosphate + CL(18:1(11Z)/22:6(4Z,7Z,10Z,13Z,16Z,19Z)/18:2(9Z,12Z)/18:1(9Z)); catalysed by Cardiolipin synthase (CMP-forming) (Crls1)

Linked pathways
Glycolysis via Dihydroxyacetone phosphate

Proteins
Glycerol-3-phosphate acyltransferase 1, mitochondrial (Gpam, Q61586); Phosphatidylglycerophosphatase and protein-tyrosine phosphatase 1 (Ptpmt1, Q66GT5); CDP-diacylglycerol--glycerol-3-phosphate 3-phosphatidyltransferase, mitochondrial (Pgs1, Q8BHF7); Phosphatidate cytidylyltransferase 2 (Cds2, Q99L43); 1-acyl-sn-glycerol-3-phosphate acyltransferase epsilon (Agpat5, Q9D1E8); Cardiolipin synthase (CMP-forming) (Crls1, Q80ZM8); Glycerol-3-phosphate dehydrogenase [NAD(+)], cytoplasmic (Gpd1, P13707)

Metabolites
CDP-DG(18:1(11Z)/22:6(4Z,7Z,10Z,13Z,16Z,19Z)); CDP-DG(18:2(9Z,12Z)/18:1(9Z)); CL(18:1(11Z)/22:6(4Z,7Z,10Z,13Z,16Z,19Z)/18:2(9Z,12Z)/18:1(9Z)); Coenzyme A; Cytidine monophosphate; Cytidine triphosphate; Dihydroxyacetone phosphate; Docosahexaenoyl-CoA; Glycerol 3-phosphate; Hydrogen Ion; LPA(18:1(11Z)/0:0); NAD; NADH; PA(18:1(11Z)/22:6(4Z,7Z,10Z,13Z,16Z,19Z)); PG(18:1(11Z)/22:6(4Z,7Z,10Z,13Z,16Z,19Z)); PGP(18:1(11Z)/22:6(4Z,7Z,10Z,13Z,16Z,19Z)); Phosphate; Pyrophosphate; Water; cis-Vaccenoyl-CoA

References
PMID 22409430